Model Exported from COBRA Toolbox (emilpaulitz/PCM): MetaCyc:TCA cycle II (plants and fungi)
Organism: an organism or community that the file does not name
4 reactions and 6 genes.

1. (S)-malate:NAD+ oxidoreductase, EC 1.1.1.37
   NAD+ + Malate <-> NADH + Oxaloacetate + H+, proton  (chloroplast)
   Genes: LOC115723265

2. acetyl-CoA:oxaloacetate C-acetyltransferase (thioester-hydrolysing), EC 2.3.3.1, 2.3.3.3, 2.3.3.5, 2.3.3.16
   H2O, water + [FA0705] CoA 2:0 [Acetyl coenzyme A] + Oxaloacetate -> CoA + H+, proton + Citrate  (chloroplast)
   Genes: lcl_NC_044377.1_prot_XP_030510143.1_1032

3. citrate hydro-lyase (cis-aconitate-forming), EC 4.2.1.3
   Citrate <-> H2O, water + cis-Aconitate  (chloroplast)
   Genes: LOC115699691 or lcl_NC_044373.1_prot_XP_030496961.1_2508 or lcl_NC_044379.1_prot_XP_030483075.1_2034

4. 2-oxoglutarate:NAD+ 2-oxidoreductase (CoA-succinylating);, EC 1.2.1.105
   NAD+ + CoA + alpha-Ketoglutarate, 2-Oxoglutarate -> NADH + CO2, carbon dioxide + H+, proton + Succinyl-CoA  (chloroplast)
   Genes: lcl_NC_044376.1_prot_XP_030507275.1_651
   Note: Evidence and GPR from Uniprot or BRENDA